28088.5 (emmamglass/ProbioticsAndWomensHealth): Lysine degradation
Organism: Legionella wadsworthii
5 reactions and 7 genes.
The model file names no subsystems; reactions are grouped by the subsystem or pathway that their identifiers have in BiGG, VMH, KEGG or MetaCyc, so a group may be only a fragment of its pathway.
The model names genes by KEGG entries, such as grc:GI584_04185. These are probably homologs, not this organism's own genes.

1. Acetyl-CoA:N6-hydroxy-L-lysine 6-acetyltransferase (rxn02266_c), EC 2.3.1.102
   Acetyl-CoA + N6-Hydroxy-L-lysine -> N6-Acetyl-N6-hydroxylysine + CoA  (cytosol)
   Genes: grc:GI584_04185

2. glutarate-semialdehyde:NAD+ oxidoreductase (rxn01729_c), EC 1.2.1.20
   5-Oxopentanoate + H2O + NAD <-> Glutarate + NADH + 2 H+  (cytosol)
   Genes: btk:BT9727_2073 or mmw:Mmwyl1_1971 or lcj:NCTC11976_02147

3. L-Lysine 2,3-aminomutase (rxn00321_c), EC 5.4.3.2
   L-Lysine <-> L-beta-Lysine  (cytosol)
   Genes: rba:RB1214

4. Pipecolate Oxidase (rxn20016_c), EC 1.5.3.7
   L-Pipecolate + O2 -> delta1-Piperideine-6-L-carboxylate + H2O2 + H+  (cytosol)
   Genes: plz:S4054249_10830

5. 4-Trimethylammoniobutanoate,2-oxoglutarate:oxygen oxidoreductase (3-hydroxylating) (rxn15330_c), EC 1.14.11.1
   gamma-butyrobetaine + O2 + 2-Oxoglutarate -> D-Carnitine + CO2 + Succinate  (cytosol)
   Genes: kal:KALB_3391